blankName (saracardoso/Metabolic_Models): Exchange/demand reactions
Organism: Homo sapiens
1497 reactions.

1. Transport of Myo-Inositol 1-Phosphate, Proton Symport (MAR10389)
   H+ [extracellular] + inositol-1-phosphate [extracellular] -> H+ [cytosol] + inositol-1-phosphate [cytosol]
   Evidence: PMID 8145081 Closed in the default model.

Boundary reactions, extracellular, both ways: benzo[a]pyrene; naphthalene; aflatoxin B1; trichloroethene; bromobenzene; 7,12-dimethylbenz[a]anthracene; 4-(n-nitrosomethylamino)-1-(3-pyridyl)-1-butanone; 1-nitronaphthalene; 1,1-dichloroethylene; 1,2-dibromoethane; TAG-extraction; propanoate; butyrate; valeric acid; hexanoic acid; octanoic acid; nonanoic acid; decanoic acid; glucose; linoleate; linolenate; phytanic acid; histidine; isoleucine; leucine; lysine; methionine; phenylalanine; threonine; tryptophan; valine; H2O; O2; LDL; LDL remnant; CO2; alanine; asparagine; glutamine; tyrosine; cysteine; arginine; glycine; proline; serine; aspartate; glutamate; Pi; NH3; sulfate; urate; Fe2+; HCO3-; H+; choline; ethanolamine; glycerol; acetate; ornithine; sulfite; methylimidazoleacetic acid; 4-aminobutyrate; dopamine; noradrenaline; 5-hydroxy-L-tryptophan; adrenaline; Fe3+; D-aspartate; D-alanine; ethanol; 5-formyl-THF; lactose; H2S; 1-methylnicotinamide; thiamin-P; biotin; keratan sulfate I; keratan sulfate II (core 2-linked); keratan sulfate II (core 4-linked); chondroitin sulfate A (GalNAc4S-GlcA) proteoglycan; chondroitin sulfate B - dermatan sulfate (IdoA2S-GalNAc4S) proteoglycan; chondroitin sulfate C (GalNAc6S-GlcA) proteoglycan; chondroitin sulfate D (GlcNAc6S-GlcA2S) proteoglycan; chondroitin sulfate E (GalNAc4,6diS-GlcA) proteoglycan; hyaluronate; de-Fuc form of PA6; n2m2nmasn; sialyl-Tn antigen; disialyl-T antigen; estradiol-17beta 3-glucuronide; sarcosine; acetoacetate; pyruvate; (R)-3-hydroxybutanoate; L-lactate; D-lactate; mannose; xylitol; fructose; galactose; ADP-ribose; nicotinate; riboflavin; pyridoxine; pantothenate; folate; retinol; iodide; nitrite; chloride; alpha-tocopherol; alpha-tocotrienol; gamma-tocopherol; ITP; dITP; ascorbate; thiamin; hydrogen-cyanide; homoserine; leukotriene F4; oxalate; lipoic acid; glucosamine; selenate; 2-acetyl-1-alkyl-sn-glycero-3-phosphocholine; citrulline; D-xylose; glycophosphatidylinositol-(GPI)-anchored-protein-precursor; 10-formyl-THF; 10-formyl-THF-glu(7); 13-cis-retinoyl-glucuronide; 24R,25-dihyoxyvitamin D2; 25-hydroxyvitamin D2; calcidiol; 2-hydroxybutyrate; 2-methylcitrate; 3,4-dihydroxyphenylethyleneglycol; L-dopa; cGMP; L-3-amino-isobutanoate; D-3-amino-isobutanoate; 4-hydroxy-debrisoquine; 4-hydroxyphenylacetate; isocaproic-aldehyde; 4-pyridoxate; 5-alpha-dihydrotestosterone; 5alpha-dihydrotestosterone-glucuronide; 5-hydroxy-omeprazole; 5-methyl-THF; heptaglutamyl-folate(DHF).

Boundary reactions, extracellular, both ways: heptaglutamyl-folate(THF); L-arabitol; acetaldehyde; acetone; adenine; adenosine; ADP; ADP-ribose-2-phosphate; etiocholan-3alpha-ol-17-one 3-glucuronide; AKG; beta-alanine; aldosterone; AMP; androsterone; androsterone-glucuronide; antipyrine; 20alpha-hydroxy-4-pregnen-3-one; aquacob(III)alamin; L-arabinose; bilirubin-bisglucuronoside; bilirubin; cAMP; beta-carotene; (-)-trans-carveol; cys-gly; cholate; glycocholate; taurocholate; glycochenodeoxycholate; taurochenodeoxycholate; cholesterol; citrate; CMP; CO; creatine; cytosine; L-carnitine; cortisol; corticosterone; cytidine; deoxycytidine; debrisoquin; dehydroascorbic acid; dehydroepiandrosterone sulfate; dihydrofolate; deoxyinosine; edaravone; 2,6-dimethylheptanoyl-carnitine; dopamine-3-O-sulfate; deoxyuridine; aflatoxin B1-exo-8,9-epoxide; estradiol-17beta; 16-glucuronide-estriol; estrone 3-sulfate; formate; fucfucfucgalacglcgal14acglcgalgluside heparan sulfate; globoside; GD1c; GDP; betaine; glycerate; GMP; GP1calpha; GQ1b; GQ1balpha; guanosine; GSSG; GSH; GTP; H2O2; hypoxanthine; IMP; inositol; inosine; cystine; leukotriene B4; leukotriene C4; LTD4; leukotriene E4; limonene; maltose; methanol; L-metanephrine; 3-mercaptolactate-cysteine-disulfide; methylglyoxal; NAD+; NADP+; nicotinamide; NO; norepinephrine sulfate; O2-; omeprazole; (1R,2S)-naphthalene 1,2-oxide; phenylacetylglutamine; progesterone; prostaglandin D2; prostaglandin E1; prostaglandin E2; prostaglandin F2alpha; pyridoxamine; pyridoxal; ribitol; retinoate; retinoyl-glucuronide; ribose; (S)-3-sulfolactate; sphinganine-1-phosphate; sphingosine-1-phosphate; serotonin; succinate; sucrose; taurine; thiocyanate; THF; thymidine; thyroxine; triiodothyronine; testosterone; testosterone glucuronide; thiosulfate; thromboxane A2; UDP; UMP; uracil; urea; uridine; UTP; vitamin D2; vitamin D3; XTP; estriol; etiocholanolone; D-ornithine; D-arginine; creatinine; glucose-1,6-bisphosphate; L-iduronic acid; D-glucitol; orotate; pyridoxal-phosphate; xanthurenate; homovanillate; G00040; coproporphyrin I; coproporphyrin III; gpi_sig; dgpi_prot heparan sulfate; dem2emgacpail_prot heparan sulfate; 3-deoxy-D-glycero-D-galacto-2-nonulosonic acid; mem2emgacpail_prot heparan sulfate.

Boundary reactions, extracellular, both ways: m3gacpail_prot heparan sulfate; spermine; glycogen; adrenic acid; eicosanoate; arachidonate; ATP; DPA; DHA; 1,2-diacylglycerol-LD-TAG pool; dihomo-gamma-linolenate; omega-3-arachidonic acid; elaidate; (S)-Glycerate; palmitate; palmitolate; cerotic acid; histamine; margaric acid; lignocerate; gamma-linolenate; 1-acylglycerol-3P pool; nervonic acid; stearate; oleate; PC-LD pool; PE-LD pool; PG-CL pool; Phytanate; PS-LD pool; pentadecylic acid; retinyl-ester; stearidonic acid; TAG-VLDL pool; (6Z,9Z,12Z,15Z,18Z,21Z)-THA; (9Z,12Z,15Z,18Z,21Z)-TPA; (6Z,9Z,12Z,15Z,18Z)-TPA; (9Z,12Z,15Z,18Z)-TTA; EPA; myristic acid; cis-vaccenic acid; cholesterol-ester pool; 4-aminobutanal; dGMP; dGTP; glycerone; DHAP; FAD; formaldehyde; glucose-1-phosphate; 3-ketolactose; uroporphyrinogen I; coproporphyrinogen I; GM1; PRPP; UDP-glucose; CDP; antitrypsin; apoA1; plasminogen; MAM00186s; chitobiose; Chenodeoxycholate; taurolithocholate; glycolithocholate; tauroursodeoxycholate; glycoursodeoxycholate; sulfochenodeoxycholate; lithocholate; ursodeoxycholate; sulfoglycolithocholate; sulfotaurolithocholate; reverse triiodthyronine; prostaglandin A1; prostaglandin A2; prostaglandin B2; prostaglandin E3; prostaglandin F1alpha; hypothiocyanite; Cyanosulfurous Acid Anion; Cyanate; nitryl-chloride; gamma-CEHC-glucuronide; gamma-carboxyethyl-hydroxychroman; ceramide pool; hepoxilin A3; 3-Hydroxy Butyryl Carnitine; 3-Hydroxydodecanoylcarnitine; 3-Hydroxydecanoylcarnitine; 3-Hydroxyhexadecenoylcarnitine; 3-Hydroxyhexadecanoylcarnitine; 3-Hydroxy-Isovaleryl Carnitine; 3-Hydroxyoctadecadienoylcarnitine; 3-Hydroxyoctadecanoyl Carnitine; 3-Hydroxy-Tetradecanoyl Carnitine; 3-Hydroxy Tetradecenoyl-7-Carnitine; 3-Hydroxy Trans7,10-Hexadecadienoyl Carnitine; 3-Hydroxy Trans5,8Tetradecadienoyl Carnitine; Decanoyl Carnitine; Sebacoyl Carnitine; Dodecanedioyl Carnitine; Hexadecanedioic Acid Mono-L-Carnitine Ester; O-butanoylcarnitine; Tiglyl Carnitine; Glutaryl Carnitine; Hexanoyl Carnitine; Adipoyl Carnitine; L-octanoylcarnitine; Suberyl Carnitine; cis-erucic acid; behenic acid; Docosanedioicacid; Isovaleryl Carnitine; trans-4-hydroxy-L-proline; carnosine; 3alpha,12alpha-dihydroxy-5beta-cholanate; Glycylsarcosine; Leucylleucine; taurodeoxycholate; FMN; ubiquinone; ubiquinol; 4-hydroxyphenylpyruvate; 3-methyl-2-oxobutyrate; 2-oxo-3-methylvalerate; 4-methyl-2-oxopentanoate; 5-oxoproline; SAH; anthranilate; 2-phospho-D-glycerate; 5-hydroxyindoleacetate; phosphocholine; L-cystathionine; dCMP; dimethylglycine; ethanolamine-phosphate; sn-glycerol-3-PC; glyceraldehyde; guanidinoacetate; homocysteine; isocitrate; 4-hydroxy-2-quinolinecarboxylic acid; L-2-aminoadipate; kynurenine; PEP; quinolinate; xanthosine; 3-phospho-D-glycerate; 3-hydroxyanthranilate; UDP-glucuronate.

Boundary reactions, extracellular, both ways: 3-hydroxy-L-kynurenine; sn-glycerol-3-phosphate; argininosuccinate; O-acetylcarnitine; O-propanoylcarnitine; (6Z,9Z)-octadecadienoylcarnitine; octadecenoylcarnitine(5); stearoylcarnitine; L-palmitoylcarnitine; palmitoleoyl-carnitine; 8,9-EET; 12(S)-HPETE; 15(S)-HPETE; 15-Keto-Prostaglandin F2A; 21-hydroxypregnenolone; 4-hydroxyphenyllactate; 3-hydroxyisobutyrate; hydracrylate; 3-(3-Hydroxy-Phenyl)Propionate Hydroxy Derivative Glucuronide; 3-Methylhistidine; 4-acetamidobutanoate; gamma-butyrobetaine; dihydrothymine; 5,6-Dihydrouracil; 5(S)-HPETE; provitamin D3; Acetyl-Glycine; N-acetylornithine; Adipic Acid; SAM; (S)-2-aminobutanoate; 13(S)-HPODE; 5(S)-HETE; prostaglandin J2; lipoxin A4; anandamide; 5,6-EET; 11,12-EET; 14,15-EET; 9(10)-EpOME; 12(13)-EpOME; 6-oxo-prostaglandin F1alpha; beta-hydroxy-beta-methylbutyrate; 3-O-methyldopa; 6-trans-LTB4; 15(S)-HETrE; 15-deoxy-PGD2; androsterone sulfate; 15(S)-HEPE; leukotriene B5; 14,15-DiHETE; cortisone; Dodecanedioic Acid; (9E)-octadecenoylcarnitine; methylmalonate; Hexadecanediocacid; homogentisate; Homocitrulline; hexanoyl-CoA; linoleic-carnitine; L-pipecolate; (R)-mevalonate; L-hydroxylysine; Sebacicacid; Suberic Acid; N6,N6,N6-trimethyl-L-lysine; tetradecenoylcarnitine(5); thromboxane B2; urocanate; 10-HETE; 3-(3-Hydroxy-Phenyl)Propionate; 3-methoxytyramine; 5-aminolevulinate; D-Arabitol; allantoin; cis-gondoic acid; lauric acid; glycolate; phenylacetate; 3-phosphoserine; hippurate; benzoate; P-Cresol; P-Cresol Sulfate; normetanephrine; 16alpha-hydroxyestrone; retinal; maltotetraose; dihydrobiopterin; tetrahydrobiopterin; Glutamyl-Glutamate; SM pool; L-Homocystine; F1alpha; N-acetylgalactosamine; N-acetylneuraminate; azelaic acid; 3alpha,7alpha-dihydroxy-5beta-cholestanate; 3alpha,7alpha,12alpha-trihydroxy-5beta-cholestanate; 7-Ketolithocholate; 2-oxobutyrate; D-gluconic acid; fumarate; Glycylleucine; malate; PPi; indoleacetate; NH4+; galactitol; glucuronate; putrescine; spermidine; xanthine; 4-hydroxybenzoate; 3,4-dihydroxyphenylacetate; phenylpyruvate; tyramine; 2-hydroxyphenylacetate; lanosterol; vanillylmandelate; glyoxalate; isovalerylglycine; Succinylacetone; 2-Hydroxy-3-Methyl-Valerate; 2-Hydroxy-Isovalerate; 3-Hydroxy-3-Methyl-Glutarate; 3-Hydroxy-Glutarate; 4-Hydroxy-Butyrate; N-acetyl-L-cysteine; 4-coumarate; 15(R)-HEPE; ecgonine-methyl ester; 12-hydroxy-arachidonate; 18-hydroxy-arachidonate; squalene; 5-guanidino-2-oxopentanoate; 4-androstene-3,17-dione; dehydroepiandrosterone; 5alpha-androstane-3,17-dione; 5alpha-androstane-3alpha,17beta-diol; estrone; 2-hydroxyestrone; 2-methoxyestradiol-17beta; 21-hydroxyallopregnanolone; 11-deoxycortisol; 11-deoxycorticosterone; pregnenolone; allopregnanolone; 17alpha-hydroxyprogesterone; 17alpha-hydroxypregnenolone.

Boundary reactions, extracellular, both ways: 5alpha-pregnane-3,20-dione; pregnenolone sulfate; 17alpha-hydroxypregnenolone sulfate; 24-hydroxycholesterol; 26-hydroxycholesterol; 25-hydroxycholesterol; desmosterol; cholesterol-sulfate; 3-iodo-L-tyrosine; 3,5-diiodo-L-tyrosine; 13-cis-retinoate; 9-cis-retinoate; 2,5-dihydroxybenzoate; 3,4-dihydroxymandelate; formyl-N-acetyl-5-methoxykynurenamine; peroxynitrite; (18R)-HEPE; 5(S)-HEPE; 5,15-DiHETE; 11-dehydro-thromboxane B2; 4-hydroxy-2-nonenal; homocysteine-thiolactone; gamma-glutamyl-cysteine; N8-acetylspermidine; 5-methoxytryptophol; melatonin; 6-hydroxymelatonin; picolinic acid; salsolinol; uroporphyrin I; N-methylhistamine; porphobilinogen; 1,3-diaminopropane; methylamine; propane-1,2-diol; L-xylulose; D-xylulose; malonic-dialdehyde; sphingosine; hexadecenoylcarnitine(9); imidazole-4-acetate; 5-hydroxytryptophol; 5,10-methylene-THF; protoporphyrin; aminoacetone; quinonoid dihydrobiopterin; sphinganine; selenomethionine; N1-acetylspermidine; calcitriol; pristanic acid; 12,13-hydroxyoctadec-9(z)-enoate; 9,10-hydroxyoctadec-12(Z)-enoate; fructose-1,6-bisphosphate; cocaine; 5-amino-2-oxopentanoic acid; Dopamine 4-O-Sulphate; Dopamine-4-O-Glucuronide; Dopamine-3-O-Glucuronide; 5-S-glutathionyl-dopamine; glucosylceramide pool; GM3; CMP-N-acetylneuraminate; 3,4-Dihydroxyphenylethanol; PI pool; 12(S)-HHT; 5-S-glutathionyl-L-dopa; GA1; NADH; Ursodeoxycholic acid 3-sulfate; acetaminophen/paracetamol; allopurinol; desacyl dehydro-pravastatin; oxypurinol; pravastatin; sulphate-conjugate-acetaminophen; 2-arachidonoylglycerol; TAG-chylomicron pool; (10Z)-heptadecenoic acid; (11Z,14Z)-eicosadienoic acid; (11Z,14Z,17Z)-eicosatrienoic acid; (13Z)-eicosenoic acid; (13Z,16Z)-docosadienoic acid; 10,13,16,19-docosatetraenoic acid; 10,13,16-docosatriynoic acid; 12,15,18,21-tetracosatetraenoic acid; 13,16,19-docosatrienoic acid; 9-eicosenoic acid; cis-cetoleic acid; henicosanoic acid; mead acid; nonadecylic acid; physeteric acid; tricosanoic acid; tridecylic acid; ximenic acid; retinyl palmitate; biomass; chenodiol; LacCer pool; xenobiotics; arachidonate derivatives.

Boundary reactions, extracellular, closed by default: chylomicron; SMCFA-blood-pool; heptylic acid; undecylic acid; NEFA blood pool in; VLDL; HDL; chylomicron remnant; VLDL remnant; HDL remnant; NEFA blood pool out; phospholipids extracellular pool; PNP; thiamin-PPP; heme; dihydroneopterin; biocytin; heparan sulfate proteoglycan; keratan sulfate I, degradation product 1; hyaluronan biosynthesis, precursor 1; PA6; LPL; gamma-tocotrienol; chitin-component; 1-organyl-2-lyso-sn-glycero-3-phosphocholine; 10-formyl-THF-glu(5); 10-formyl-THF-glu(6); fatty acid pool; (24R)-24,25-dihydroxycalciol; 4-nitrocatechol; 4-hydroxy-tolbutamide; 4-nitrophenyl-sulfate; 5alpha-dihydrotestosterone-sulfate; pentaglutamyl-folate(DHF); pentaglutamyl-folate(THF); hexaglutamyl-folate(DHF); 6beta-hydroxytestosterone; hexaglutamyl-folate(THF); type III A glycolipid; type IIIAb; N-acetylglucosamine; acetylcholine; sialyl(1,3)-sialyl(2,6)-galactosylgloboside; sialyl(2,3)-sialyl(2,6)-galactosylgloboside; 3,8-LD1; disialylgalactosylgloboside; VI3NeuAc-nLc6Cer; 1-alkyl-2-lysoglycerol-3-phosphocholine; alpha-pinene-oxide; (+)-alpha-pinene; bilirubin-monoglucuronoside; coumarin; deoxyadenosine; deoxyguanosine; digalactosylceramidesulfate; deoxyribose; ebastine; hydroxylated-ebastine; estrone-glucuronide; III3Fuc-nLc6Cer; glycolipid; fucacgalfucgalacglcgalgluside heparan sulfate; IV3NeuAc,III3Fuc-nLc4Cer; IV3Neu5Ac,III4Fuc-Lc4Cer; fucfuc132galacglcgal14acglcgalgluside heparan sulfate; fucfucfucgalacglc13galacglcgal14acglcgalgluside heparan sulfate; lacto-N-fucopentaosyl-III-ceramide; fucgalfucgalacglcgalgluside heparan sulfate; fucosyl-galactosylgloboside; 6-deoxy-L-galactose; gal-glcnac-gal-globoside; galfuc12gal14acglcgalgluside heparan sulfate; galfucgalacglcgal14acglcgalgluside heparan sulfate; galgalfucfucgalacglcgalacglcgal14acglcgalgluside heparan sulfate; galgalgalthcrm heparan sulfate; GD1beta; (5-L-glutamyl)-L-amino acid; GP1c; GT1a; guanine; 4-hydroxy-17beta-estradiol; umbelliferone; 6-hydroxypaclitaxel; IDP; leukotriene A4; maltotriose; nifedipine; hydroxy-nifedipine; 9-O-acetylated-GD3; 9-O-acetylated-GT3; hydroxide; [protein]-L-lysine; perillyl alcohol; sphingosylphosphorylcholine; starch structure 1; starch structure 2; D-tagatose; paclitaxel; thymine; tolbutamide; trehalose; 3,5,3-triiodothyronine-4-sulfate; testosterone sulfate; tyramine-O-sulfate; 12-hydroxydodecanoic acid; 14-hydroxytetradecanoic acid; 16-hydroxyhexadecanoic acid; 19-hydroxytestosterone; galactosylglycerol; maltodecaose; phenylacetylglycine; itaconate; ADP-glucose; ADP-mannose; D-ribulose; hyodeoxycholate; glycodeoxycholate; 4-nitrophenyl-phosphate; 5-L-gamma-glutamyl; agmatine; G00022; G00032; G00086; N-acetyl-D-mannosamine; spermine dialdehyde; G00079; G00082; G00083; V3(NeuAc)2-Gb5Cer; n5m2masn; glcnac-alpha-1,4-core 2; eumelanin; core 5; core 7; core 8; 4-hydroxyretinoic acid; dolichol; albumin; Fatty Acid 9-Cis-Retinol; ceramide-1P pool; (4Z,7Z,10Z,13Z,16Z)-DPA; Ley Glycolipid; Leb Glycolipid; glycogenin G4G7; Glycogen, Structure 4 (Glycogenin-1,6-{2[1,4-Glc], [1,4-Glc]}); Glycogen, Structure 5 (Glycogenin-2[1,4-Glc]); (6Z,9Z)-octadecadienoic acid; 2-lysolecithin pool; cholest-5-ene-3beta,7alpha,24(S)-triol; cholest-5-ene-3beta,7alpha,25-triol.

Boundary reactions, extracellular, closed by default: cholest-5-ene-3beta,7alpha,27-triol; 6-[(1S,2R)-1,2-dihydroxy-3-triphosphooxypropyl]-7,8-dihydropterin; CTP; dTMP; dTTP; isomaltose; 3-keto-beta-D-galactose; lactose-6-phosphate; gamma-glutamyl-beta-cyanoalanine; gamma-glutamyl-3-aminopropiononitrile; GM2; prostaglandin H2; prostaglandin I2; dTDP; L-3-cyanoalanine; antichymotrypsin; fibrinogen; haptoglobin; prothrombin; prostaglandin B1; prostaglandin C1; prostaglandin C2; prostaglandin G2; malonyl-CoA; eicosanoyl-CoA; CoA; 3-oxodocosanoyl-CoA; spermine monoaldehyde; spermidine monoaldehyde 2; spermidine dialdehyde; spermidine monoaldehyde 1; maltopentaose; beta-casomorphin; beta-casomorphin (1-6); neocasomorphin; neocasomorphin (1-5); apelin-13; apelin-(1-12); maltoheptaose; maltononaose; 2,3-cyclic-UMP; 3-UMP; kinetensin; kinetensin 1-7; kinetensin 1-8; neuromedin N; neuromedin N(1-4); kinetensin 1-3; kinetensin 4-8; N-acetyl-seryl-aspartyl-lysyl-proline; N-acetyl-seryl-aspartate; lysyl-proline; hypochlorite; UDP-galactose; D-galactosyl-N-acylsphingosine; alloxan; alpha-CEHC-glucuronide; 3-carboxy-alpha-chromanol; Malonyl Carnitine; Succinyl Carnitine; Lauroyl Carnitine; Tetradecadienoyl Carnitine; D-alanyl-D-alanine; Beta-Glucans; Beta Glucan-Glycocholate Complex; Beta Glucan-Taurocholic Acid Complex; Beta Glucan-Taurodeoxycholic Acid Complex; Glycyl-Glycine; Gums; Guar Gum-Deoxyxholic Acid Complex; Guar Gum-Glycocholate Complex; Guar Gum-Taurocholic Acid Complex; Leucyl-Glycine; Pectin; Pectin-Deoxycholic Acid Complex; Pectin-Glycocholate Complex; Pectin-Taurocholic Acid Complex; Psyllium; Psillium-Glycocholic Acid Complex; Psyllium-Taurocholic Acid Complex; Psyllium-Taurodeoxycholic Acid Complex; S-Sulfo-L-Cysteine; cysteamine; dephospho-CoA; hypotaurine; phosphopantetheine; pantetheine; 5-methylthioadenosine; AICAR; N-carbamoyl-L-aspartate; 3-ureidopropionate; xanthosine-5-phosphate; nicotinate ribonucleotide; orotidine-5-phosphate; 3-Methyl-Thio-Propionate; 2-oxoadipate; 3-ureidoisobutyrate; Acetyl-L-Lysine; Acetyl-Threonine; 2-Hydroxyadipic Acid; 19-Hydroxyandrost-4-Ene-3,17-Dione; biliverdin; N-acetylmethionine; lipoxin B4; N-acetyl-L-alanine; N-acetyl-L-asparagine; 5,12,20-TriHETE; N-formimino-L-glutamate; homocarnosine; 20-COOH-LTB4; 20-OH-LTB4; inositol-1-phosphate; N-acetyl-L-aspartate; N-(omega)-hydroxyarginine; saccharopine; Cia-5,8, Tetradecadienoic Acid; threonate; 1-Vaccenoyl-Cholesterol, Cholesterol-Ester (18:1, Delta 11); 1-Linoleoyl-Cholesterol, Cholesterol-Ester (18:2, Delta 9, 12); 1-Gamma-Linolenoyl-Cholesterol, Cholesterol-Ester (18:3, Delta 6, 9, 12); Cholesteryl Arachidonate, Cholesterol-Ester (20:4, Delta 5,8,11,14); 1-Timnodnoyl-Cholesterol, Cholesterol-Ester (20:5, Delta 5,8,11,14,17); Cholesteryl Docosahexanoate, Cholesterol-Ester (22:6, Delta 4,7,10,13,16,19); Acetyl Isoleucine (Chemspider Id: 9964364); N-Acetylleucine; Acetylhomoserine; Phenylacetylglycine_phacgly; N-acetyl-L-glutamate; Glycerol 2-Phosphate; L-cysteate; OAA; Phenyllactate; (9E)-tetradecenoic acid; L-Prolinylglycine; Alanyl-Arginyl-Cysteine; Alanyl-Arginyl-Glycine; Alanyl-Asparaginyl-Leucine; Alanyl-Glycyl-Lysine; Alanyl-Histidyl-Alanine; Alanyl-Lysine-Threonine; Arginyl-Alanyl-Alanine; Arginyl-Alanine-Phenylalanine; Arginyl-Alanyl-Threonine; Arginyl-Arginine; Arginyl-Arginyl-Lysine; Arginyl-Arginyl-Metheonine; Arginyl-Cystinyl-Glycine; Arginyl-Cystinyl-Serine; Arginyl-Glutamyl-Glutamate; Arginyl-Glutamyl-Proline.

Boundary reactions, extracellular, closed by default: Arginyl-Glycyl-Glycine; Arginyl-Histidyl-Threonine; Arginyl-Leucyl-Phenylalanine; Arginyl-Lysyl-Aspartate; Arginyl-Phenylalanine-Arginine; Arginyl-Prolyl-Methionine; Arginyl-Prolyl-Threonine; Arginyl-Seryl-Serine; Argtyrval; Arginyl-Valyl-Cysteine; Arginyl-Valyl-Tryptophan; Asparaginyl-Asparaginyl-Arginine; Asparaginyl-Cysteinyl-Cysteine; Asparaginyl-Methionyl-Proline; Asparaginyl-Phenylalanyl-Aspartate; Asparaginyl-Phenylalanyl-Cysteine; Asparaginyl-Tyrosyl-Glycine; Asparaginyl-Tyrosyl-Phenylalanine; Asparaginyl-Tyrosyl-Threonine; Asparaginyl-Alanyl-Arginine; Aspartyl-Asparaginyl-Glutamate; Aspartyl-Glutamate; Aspartyl-Glutamyl-Proline; Aspartyl-Glutamyl-Tryptophan; Aspartyl-Histidyl-Cysteine; Aspartyl-Histidyl-Proline; Aspartyl-Lysyl-Glutamate; Aspartyl-Lysyl-Histidine; Aspartyl-Methionyl-Aspartate; Aspartyl-Prolyl-Lysine; Aspartyl-Valyl-Asparagine; Cystyl-Asparaginyl-Methionine; Cystyl-Aspartyl-Phenylalanine; Cystyl-Cysteine; Cystyl-Glutaminyl-Methionine; Cystyl-Glutamyl-Histidine; Cystyl-Glutamyl-Tryptophan; Cystyl-Leucyl-Threonine; Cystyl-Seryl-Methionine; Cystyl-Tyrosyl-Asparagine; Glutaminyl-Asparaginyl-Glutamine; Glutaminyl-Histidyl-Histidine; Glutaminyl-Histidyl-Lysine; Glutaminyl-Lysyl-Lysine; Glutaminyl-Lysyl-Tryptophan; Glutaminyl-Prolyl-Glutamate; Glutaminyl-Tryptophanyl-Glutamate; Glutaminyl-Tyrosyl-Leucine; Glutaminyl-Arginyl-Leucine; Glutaminyl-Asparaginyl-Leucine; Glutamyl-Isoleucyl-Lysine; Glutamyl-Leucine; Glutamyl-Methionine; Glutamyl-Methioninyl-Histidine; Glutamyl-Threonine; Glutamyl-Threonyl-Lysine; Glutamyl-Tryptophanyl-Alanine; Glycyl-Histidyl-Asparagine; Glycyl-Histidyl-Lysine; Glycyl-Lysyl-Cysteine; Glycyl-Lysyl-Phenylalanine; Glycyl-Tyrosyl-Lysine; Glycyl-Valyl-Histidine; Histidyl-Arginyl-Cysteine; Histidyl-Arginyl-Serine; Histidyl-Aspartate; Histidyl-Cystyl-Cysteine; Histidyl-Glutaminyl-Alanine; Histidyl-Glutamate; Histidyl-Glutamyl-Glutamine; Histidyl-Lysyl-Lysine; Histidyl-Histidyl-Lysine; Histidyl-Lysyl-Alanine; Histidyl-Lysyl-Glutamate; Histidyl-Lysyl-Isoleucine; Histidyl-Lysyl-Threonine; Histidyl-Lysyl-Valine; Histidyl-Methionine; Histidyl-Methionyl-Glutamine; Histidyl-Phenylalanyl-Arginine; Histidyl-Prolyl-Lysine; Histidyl-Tryptophanyl-Histidine; Isoleucyl-Arginyl-Isoleucine; Isoleucyl-Asparaginyl-Histidine; Isolecyl-Aspartate; Isolecyl-Glutaminyl-Glutamate; Isolecyl-Glycyl-Arginine; Isolecyl-Prolyl-Lysine; Isolecyl-Seryl-Arginine; Isolecyl-Tryptophanyl-Tyrosine; Leucyl-Alanyl-Arginine; Leucyl-Asparaginyl-Aspartate; Leucyl-Aspartyl-Lysine; Leucyl-Leucyl-Tryptophan; Leucyl-Proline; Leucyl-Prolyl-Arginine; Leucyl-Seryl-Tryptophan; Leucyl-Tryptophan; Leucyl-Tryptophanyl-Arginine; Leucyl-Tyrosyl-Tyrosine; Leucyl-Valine; Lysyl-Arginyl-Leucine; Lysyl-Cysteinyl-Histidine; Lysyl-Glutaminyl-Phenylalanine; Lysyl-Glutamyl-Glutamate; Lysyl-Lysyl-Lysine; Lysyl-Phenylalanyl-Isoleucine; Lysyl-Tryptophanyl-Arginine; Lysyl-Tyrosyl-Isoleucine; Lysyl-Valyl-Phenylalanine; Lysyl-Valyl-Tryptophan; Methionyl-Arginyl-Leucine; Methionyl-Asparaginyl-Tyrosine; Methionyl-Glutaminyl-Tyrosine; Methionyl-Glycyl-Arginine; Methionyl-Histidyl-Lysine; Methionyl-Methionyl-Isoleucine; Methionyl-Phenylalanyl-Arginine; Methionyl-Tryptophanyl-Phenylalanine; Phenylalanyl-Asparaginyl-Methionine; Phenylalanyl-Aspartate; Phenylalanyl-Glutaminyl-Phenylalanine; Phenylalanyl-Leucine; Phenylalanyl-Leucyl-Aspartate; Phenylalanyl-Leucyl-Histidine; Phenylalanyl-Lysyl-Alanine; Phenylalanyl-Lysyl-Proline; Phenylalanyl-Phenylalanine; Phenylalanyl-Phenylalaninyl-Asparagine; Phenylalanyl-Phenylalaninyl-Threonine; Phenylalanyl-Prolyl-Arginine; Phenylalanyl-Seryl-Tryptophan; Phenylalanyl-Threonyl-Lysine; Phenylalanyl-Tryptophanyl-Leucine; Phenylalanyl-Tyrosine; Phenylalanyl-Tyrosinyl-Glutamine; Phenylalanyl-Tyrosinyl-Lysine; Prolyl-Arginyl-Aspartate; Prolyl-Arginyl-Cysteine; Prolyl-Asparaginyl-Cysteine; Prolyl-Cysteine; Prolyl-Glutaminyl-Proline; Prolyl-Glutamatsyl-Lysine; Prolyl-Histidine; Prolyl-Histidyl-Tyrosine; Prolyl-Leucyl-Arginine; Prolyl-Lysyl-Proline; Prolyl-Phenylalanine; Prolyl-Prolyl-Arginine; Prolyl-Prolyl-Proline.

Boundary reactions, extracellular, closed by default: Prolyl-Tryptophanyl-Lysine; Prolyl-Tryptophanyl-Threonine; Prolyl-Valyl-Glutamine; Seryl-Arginyl-Alanine; Seryl-Arginyl-Tryptophan; Seryl-Cysteinyl-Arginine; Seryl-Glycyl-Glutamate; Seryl-Lysyl-Histidine; Seryl-Phenylalanyl-Lysine; Seryl-Tryptophanyl-Histidine; Threonyl-Arginyl-Tyrosine; Threonyl-Asparaginyl-Tyrosine; Threonyl-Glutaminyl-Glutamate; Threonyl-Glutaminyl-Tyrosine; Threonyl-Histidinyl-Histidine; Threonyl-Isoleucyl-Arginine; Threonyl-Methionyl-Arginine; Threonyl-Phenylalanyl-Arginine; Threonyl-Seryl-Arginine; Threonyl-Threonyl-Arginine; Threonyl-Tyrosyl-Methionine; Tryptophanyl-Alanyl-Proline; Tryptophanyl-Arginyl-Alanine; Tryptophanyl-Aspartyl-Aspartate; Tryptophanyl-Glutaminyl-Glutamine; Tryptophanyl-Glutamyl-Glycine; Tryptophanyl-Glutamyl-Leucine; Tryptophanyl-Glutamyl-Proline; Tryptophanyl-Glutamyl-Tyrosine; Tryptophanyl-Glycyl-Leucine; Tryptophanyl-Glycyl-Phenylalanine; Tryptophanyl-Glycyl-Valine; Tryptophanyl-Histidyl-Methionine; Tryptophanyl-Isoleucyl-Lysine; Tryptophanyl-Isoleucyl-Tryptophan; Tryptophanyl-Leucyl-Valine; Tryptophanyl-Lysine; Tryptophanyl-Methionyl-Arginine; Tryptophanyl-Methionyl-Valine; Tryptophanyl-Phenylalanine; Tryptophanyl-Prolyl-Glycine; Tryptophanyl-Prolyl-Leucine; Tryptophanyl-Prolyl-Valine; Tryptophanyl-Seryl-Tyrosine; Tryptophanyl-Threonyl-Glutamate; Tryptophanyl-Threonyl-Isoleucine; Tryptophanyl-Threonyl-Tyrosine; Tryptophanyl-Tyrosyl-Glutamine; Tryptophanyl-Tyrosyl-Tyrosine; Tryptophanyl-Valyl-Aspartate; Tyrosyl-Alanine; Tyrosyl-Alaninyl-Phenylalanine; Tyrosyl-Arginyl-Glutamate; Tyrosyl-Arginyl-Serine; Tyrosyl-Aspartyl-Arginine; Tyrosyl-Cysteinyl-Glycine; Tyrosyl-Cysteinyl-Threonine; Tyrosyl-Glutamate; Tyrosyl-Leucyl-Arginine; Tyrosyl-Phenylalanyl-Tyrosine; Tyrosyl-Threonine; Tyrosyl-Tryptophanyl-Phenylalanine; Tyrosyl-Tyrosine; Tyrosyl-Valyl-Methionine; Valyl-Arginyl-Glycine; Valyl-Histidyl-Asparagine; Valyl-Leucyl-Phenylalanine; Valyl-Lysyl-Tyrosine; Valyl-Phenylalanyl-Arginine; Valyl-Prolyl-Tryptophan; Valyl-Seryl-Arginine; Valyl-Tryptophanyl-Phenylalanine; Valyl-Tryptophanyl-Valine; Valyl-Valine; Tryptophanyl-Glycyl-Aspartate; Hexanoate (N-C6:0); core 4; glcnac-alpha-1,4-core 1; de-Fuc form of PA6 (wo peptide linkage); creatine-phosphate; cis-aconitate; O-methylhippurate; glycogenin G4G4; 5beta-cholestane-3alpha,7alpha,26-triol; 7alpha-hydroxycholest-4-en-3-one; 7alpha,12alpha-dihydroxycholest-4-en-3-one; Glycyl-Phenylalanine; Glycylproline; D-glucarate; maltohexaose; 2-methylbutyrylglycine; 3-methylcrotonoylglycine; N-Acetyl-Tyrosine; Vanil-Lactate; N-Acetylvanilalanine; 2-Methyl-3-Hydroxy-Butyrate; 2-Methyl-3-Hydroxy-Valerate; 3-Methyl-Glutaconate; 3-Methyl-Glutarate; Propionyl-Glycine; Mevalonate-Lactone; Tiglyl Glycine; Glutaconate; 3-Hydroxyisovaleric Acid; 3-Hydroxy-Adipate; 3-Hydroxy-Sebacic Acid; 3-Hydoxy-Suberic Acid; 5-Hydroxyhexanoic Acid; 7-Hydroxy-Octanoate; Ethylmalonic Acid; Hexanoyl-Glycine; Methyl-Succinate; Suberyl-Glycine; 7Z,10Z-Hexadecadienoic Acid; (Z,Z,Z)-7,10,13-Hexadecatrienoic Acid; Trans-Delta-2-Heptadecanoic Acid; Trans,Cis,Cis-2,11,14-Eicosatrienoic Acid; 5,8,11,14,17-Eicosapentenoic Acid; isobutyrylglycine; succinate semialdehyde; 16alpha-hydroxydehydroepiandrosterone; 2-hydroxyestradiol-17beta; 2-methoxyestrone; cholesterol-ester-palm; 15-deoxy-prostaglandin J2; tryptamine; N-methylsalsolinol; S-adenosylmethioninamine; apoB100; apoC1; apoC2; apoC3; apoE; 4-S-Glutathionyl-5,6-Dihydroxyindoline; 5-S-Cysteinyldopamine; 6,7-dihydroxy-1,2,3,4-tetrahydroisoquinoline; 1,2-dehydrosalsolinol; GD3; GD2; GD1a; 5-S-Cysteinylglycine Dopa; 5-S-cysteinyldopa; Galactosyl Glucosyl Ceramide; Ganglioside Gm1; GM1b; GD1b; GT1b; 3-Dehydrochenodeoxychollyc acid; 7oxo-3alpha-hydroxy-5beta-cholan-24-oic acid; 3-Dehydrocholic acid; 3oxo-7alpha,12alpha-Dihydroxy-5beta-cholan-24-oic acid; 3-dehydro-Deoxycholate.

Boundary reactions, extracellular, closed by default: 3-dehydro-Lithocholate; Cholic acid-24glucuronide, CA-24G; Cholic acid 3-sulfate; Chenodeoxycholic acid-24glucuronide, CDCA-24G; Chenodeoxycholic acid-3glucuronide, CDCA-3G; Deoxycholic acid-24glucuronide, CDA-24G; Deoxycholic acid-3glucuronide, CDA-3G; Deoxycholic acid 3-sulfate; Glycocholic acid 3-sulfate; Glycochenodeoxycholic acid 3-sulfate; Glycodeoxycholic acid 3-sulfate; Glycoursodeoxycholic acid 3-sulfate; Hyocholic acid-24glucuronide, HCA-24G; Hyocholic acid-6glucuronide, HCA-6G; Hyodeoxycholic acid-24glucuronide, HDCA-24G; Hyodeoxycholic acid-6glucuronide, HDCA-6G; Hyocholic acid; gamma-Muricholate; Lithocholic acid-24glucuronide, CDCA-24G; Lithocholic acid-3glucuronide, CDCA-3G; Lithocholic acid 3-sulfate; Taurocholic acid 3-sulfate; Taurochenodeoxycholic acid 3-sulfate; Taurodeoxycholic acid 3-sulfate; Taurohyocholic acid; N-(3alpha,6alpha,7alpha-Trihydroxy-5beta-cholan-24-oyl)taurine; Tauroursodeoxycholic acid 3-sulfate; 12-HT or M-VI, 12-hydroxy tacrolimus; 13,31-O-Didesmethyl-tacrolimus; 13-O-desmethyl tacrolimus, 13-DMT or M-I; 1,4-Dihydroxy-midazolam; 13,15-O-didesmethyl tacrolimus; 15,31-O-Didesmethyl-tacrolimus; 15-DMT or M-III, 15-O-desmethyl tacrolimus; 1-hydroxy S-ibuprofen; 1-hydroxy S-ibuprofen-glucuronide; 1'-OH-midazolam-glucuronide; 1'-OH-midazolam; 2-hydroxy-atorvastatin-acid / ortho-hydroxy-atorvastatin acid; 2-hydroxy-atorvastatin-acyl-glucuronide; 2-hydroxy-atorvastatin-lactone / ortho-hydroxy-atorvastatin lactone; 2-hydroxy-atorvastatin-lactone-glucuronide; 2-hydroxy-R-ibuprofen; 2-hydroxy-S-ibuprofen; 2-hydroxy S-ibuprofen-glucuronide; 31-DMT or M-II, 31-O-desmethyl tacrolimus; 3'-alpha,5'beta-dihydroxy-pravastatin / 3'-alpha5'beta6'beta-trihydroxy pravastatin; 3',5'-dihydrodiol-simvastatin-lactone form; 3-hydroxy R-ibuprofen; 3-hydroxy S-ibuprofen; 3-hydroxy S-ibuprofen-glucuronide; 3''-hydroxy-lovastatin acid form; 3'-S-hydroxy-pravastatin; 3'-S-hydroxy-pravastatin-tetranor; 3'-hydroxy-simvastatin-acid form; 3-alpha-iso-pravastatin; 3-hydroxy-acetaminophen; 4-beta-OH-gliclazide; 4-hydroxy-atorvastatin-acid / para-hydroxy-atorvastatin acid; 4-hydroxy-atorvastatin-lactone / para-hydroxy-atorvastatin lactone; 4-OH-midazolam-glucuronide; 4-OH-midazolam; 3-keto-5,6,-dihydroxy-pravastatin; 5,6-epoxy-3-alpha-iso-pravastatin; 5-hydroxy-fluvastatin; 5-hydroxy-fluvastatin-glucuronide; 6-alpha-OH-gliclazide; 6-beta-OH-gliclazide; 6-beta-OH-gliclazide-glucuronide; 6'-beta-carboxy-simvastatin-acid form; 6-epipravastatin; 6'-beta-hydroxy-lovastatin lactone form; 6'-beta-hydroxy-methyl-simvastatin-acid form; 6'-beta-hydroxy simvastatin acid; 6'-exomethylene-lovastatin-acid form; 6'-exomethylene-lovastatin lactone form; 6-hydroxy-fluvastatin; 6-hydroxy-fluvastatin-glucuronide; 7-alpha-OH-gliclazide; 7-beta-OH-gliclazide; 7-beta-OH-gliclazide-glucuronide; 7-hydroxy-3-alpha-iso-pravastatin; Acetaminophen glucuronide; acetaminophen-glutathione-conjugate; AM19 (cyclosporine); AM1A4N (cyclosporine); AM1Ac (cyclosporine); AM1A (cyclosporine); AM1AL (cyclosporine); AM1c4N9 (cyclosporine); AM1c9 (cyclosporine); AM1c (cyclosporine); AM1c-glucuronide (cyclosporine); AM1 (cyclosporine); AM4N9 (cyclosporine); AM4N (cyclosporine); AM9 (cyclosporine); atorvastatin-acid; atorvastatin-lactone; R-carboxy ibuprofen; S-carboxy ibuprofen; S-carboxy ibuprofen glucuronide; carboxy-gliclazide; cerivastatin; cerivastatin-M1; cerivastatin-M23; cerivastatin-M24; cyclosporine; cyclosporine-sulphate; cysteine-conjugate-acetaminophen; deoxy-fluvastatin-dinor; N-desisopropyl-fluvastatin; dehydro-gliclazide; 31-O-Desmethyl,19-Hydroxy,37, 39-Epoxy-tacrolimus; fluvastatin; des-isopropyl-dihydro-fluvastatin-tetranor; des-isopropyl-dihydro-fluvastatin-tetranor-glucuronide; glucuronide-conjugate of 3-methoxy-acetaminophen; Gliclazide; glucuronide-thiomethyl-acetaminophen conjugate; ibuprofen-R; ibuprofen-S; ibuprofen acyl glucuronide; 3'-hydroxy-iso-delta-4',5'-hydroxy acid form of lovastatin; Losartan-E3174/ losartan-M6; Losartan; Losartan-N1-glucuronide; Losartan-M1; Losartan-M2; Losartan-M4 (glucuronide derivative); Losartan-M5; Losartan-N2-glucuronide / Losartan-M7; lovastatin lactone form; Midazolam; Midazolam-glucuronide; acetaminophen-mercapturate-conjugate/N-acetyl-cysteine-acetaminophen; Methyl-hydroxy-gliclazide; N-desmethyl-rosuvastatin; acid metabolite of nifedipine; lactone form of nifedipine; Nitropyridine metabolite of nifedipine; hydroxy metabolite of nifedipine; oxypurinol-1-riboside; oxypurinol-7-riboside; des-isoproylpropionic-acid-fluvastatin; pitavastatin; pitavastatin-lactone; pitavastatin-M3; pravastatin glucuronide; rosuvastatin; rosuvastatin-5S-lactone; sulphate-conjugate-3-methoxy-acetaminophen.

Boundary reactions, extracellular, closed by default: simvastatin lactone form; simvastatin dihydroxy acid form; sulphate-conjugate of thiomethyl-acetaminophen; Tacrolimus; taurine conjugate of S-ibuprofen; threo-isomer of fluvastain; trans-lactone-fluvastatin; Torasemide; Torasemide-M1; Torasemide-M3; Torasemide-M5; triol metabolite of pravastatin; thiomethyl-sulphoxide-acetaminophen-glucuronide; thiomethyl-sulphoxide-acetaminophen-sulphate; 1-alpha,25-dihydroxyvitamin D2; 1,2-diacylglycerol-chylomicron pool; fatty acid-chylomicron pool; 1-acylglycerol-chylomicron pool; 1,2-diacylglycerol-VLDL pool; fatty acid-VLDL pool; 1-acylglycerol-VLDL pool; fatty acid-uptake pool; (13Z)-octadecenoic acid; (7Z)-octadecenoic acid; (7Z)-tetradecenoic acid; 7-palmitoleic acid; 8,11-eicosadienoic acid; 9-heptadecylenic acid; bile-PC pool; carbonate; 20-hydroxy-arachidonate; steroids; 1,2-diacylglycerol-LD-PC pool; N-formyl-L-glutamate; dehydrocholic acid; omega-muricholic acid; taurohyocholic acid; glycohyocholic acid; glycohyodeoxycholic acid; glycodehydrocholic acid; hyocholic acid; tauro-omega-muricholic acid; taurodehydrocholic acid; tauro-hyodeoxycholic acid.